Thiamine metabolism in Tannerella forsythia 92A2
Subsystem of 203275.8 (emmamglass/PATHGENN), a genome-scale metabolic model of Tannerella forsythia 92A2. It holds 9 reactions and 8 genes.
The model file names no subsystems; reactions are grouped by the subsystem or pathway that their identifiers have in BiGG, VMH, KEGG or MetaCyc, so a group may be only a fragment of its pathway.
Identifiers like peo:AS203_08770 are KEGG genes, often of other species, which seem to stand in for this genome's matching genes.

reaction | equation | compartment | EC | gene rule | PMID
Hydroxymethylpyrimidine Kinase (Phosphorylating) | Toxopyrimidine + ATP ⇌ ADP + H+ + 4-Amino-5-phosphomethyl-2-methylpyrimidine | cytosol | 2.7.1.49 | peo:AS203_08770 or pdt:Prede_1751 | -
Hydroxymethylpyrimidine Phosphokinase | 4-Amino-5-phosphomethyl-2-methylpyrimidine + ATP ⇌ 4-Amino-2-methyl-5-diphosphomethylpyrimidine + ADP | cytosol | 2.7.4.7 | peo:AS203_08770 or pdt:Prede_1751 | -
2-Methyl-4-Amino-5-Hydroxymethylpyrimidine-Diphosphate:4-Methyl-5-(2-Phosphoethyl)-Thiazole 2-Methyl-4-Aminopyridine-5-Methenyltransferase | 4-Methyl-5--2-phosphoethyl-thiazole + 4-Amino-2-methyl-5-diphosphomethylpyrimidine + H+ → PPi + Thiamine phosphate | cytosol | 2.5.1.3 | - | -
Rxnqt-4191.D | Thiamine phosphate + H2O → Thiamin + Phosphate + H+ | cytosol | 3.1.3.-, 3.1.3.100, 3.1.3.2 | tfo:BFO_2659 or tfo:BFO_1340 or psuu:Psuf_007680 | -
Thiamine Pyrophosphokinase | ATP + Thiamin ⇌ AMP + TPP + H+ | cytosol | 2.7.6.2 | tfo:BFO_1632 | -
Thiamin Diphosphate Phosphohydrolase | H2O + TPP ⇌ Phosphate + H+ + Thiamine phosphate | cytosol | 3.6.1.15 | tfo:BFO_1340 or psuu:Psuf_007680 | -
ATP:thiamin-phosphate phosphotransferase | ATP + Thiamine phosphate → TPP + ADP | cytosol | 2.7.4.16 | tfo:BFO_2842 | -
Thiamin Monophosphate Phosphohydrolase | Phosphate + H+ + Thiamin → H2O + Thiamine phosphate | cytosol | 3.1.3.-, 3.1.3.100, 3.1.3.2 | - | -
1-Deoxy-D-Xylulose-5-Phosphate Synthase | Pyruvate + H+ + Glyceraldehyde3-phosphate → CO2 + 1-deoxy-D-xylulose5-phosphate | cytosol | 2.2.1.7 | tfo:BFO_0517 | -